Model Exported from COBRA Toolbox (emilpaulitz/PCM): MetaCyc:sucrose degradation III (sucrose invertase)
Organism: an organism or community that the file does not name
4 reactions and 2 genes.

1. alpha-D-Glucose 6-phosphate ketol-isomerase (R02740), EC 5.3.1.9
   alpha-D-Glucose 6-phosphate → D-Fructose 6-phosphate  (chloroplast)
   Genes: ATCol_0_4G35980

2. alpha-D-Glucose 6-phosphate ketol-isomerase (reversible) (R02740_REV), EC 5.3.1.9
   D-Fructose 6-phosphate → alpha-D-Glucose 6-phosphate  (chloroplast)
   Genes: ATCol_0_4G35980

3. ATP:D-fructose 6-phosphotransferase (reversible) (R03920_REV)
   Adenosine 5-diphosphate + D-Fructose 6-phosphate → Adenosine 5-triphosphate + H+, proton + beta-D-Fructose  (chloroplast)
   Genes: ATCol_0_1G57910

4. ATP:D-fructose 6-phosphotransferase (R03920)
   Adenosine 5-triphosphate + H+, proton + beta-D-Fructose → Adenosine 5-diphosphate + D-Fructose 6-phosphate  (chloroplast)
   Genes: ATCol_0_1G57910